Path2Models BMID000000141630: Peptidoglycan biosynthesis
Organism: Salmonella enterica subsp. enterica serovar Typhi str. P-stx-12
14 reactions and 23 genes.
The model assigns no subsystems; reactions are grouped by the KEGG pathway of their KEGG reaction, so a group may be only a fragment of its pathway. Arrows are two-way because the pipeline did not curate directions.

1. UDP-N-acetylmuramoyl-L-alanyl-D-glutamyl-meso-2,6-diaminoheptanedioate:D-alanyl-D-alanine ligase(ADP-forming), EC 6.3.2.10, 6.3.2.15
   H(+) + UDP-N-acetylmuramoyl-L-alanyl-D-glutamyl-6-carboxy-L-lysyl-D-alanyl-D-alanine + ADP + phosphate <-> UDP-N-acetylmuramoyl-L-alanyl-D-gamma-glutamyl-meso-2,6-diaminoheptanedioate(4-) + ATP + D-alanyl-D-alanine  (intracellular)
   Genes: STBHUCCB_1440 or MetaCyc_GH9O_157_MONOMER

2. D-alanine:D-alanine ligase (ADP-forming), EC 6.3.2.4
   H(+) + D-alanyl-D-alanine + ADP + phosphate <-> 2 D-alanine zwitterion + ATP  (intracellular)
   Genes: STBHUCCB_1500 or STBHUCCB_26310 or MetaCyc_GH9O_163_MONOMER or MetaCyc_GH9O_3205_MONOMER

3. UDP-N-acetylmuramoyl-L-alanyl-D-glutamyl-L-lysine:alanyl-D-alanine ligase (ADP-forming), EC 6.3.2.10
   H(+) + ADP + UDP-N-acetyl-alpha-D-muramoyl-L-alanyl-gamma-D-glutamyl-L-lysyl-D-alanyl-D-alanine + phosphate <-> ATP + D-alanyl-D-alanine + UDP-N-acetylmuramoyl-L-alanyl-D-gamma-glutamyl-L-lysine(3-)  (intracellular)
   Genes: STBHUCCB_1440

4. UDP-N-acetylmuramoyl-L-alanyl-D-glutamate:(L)-meso-2,6-diaminoheptanedioate gamma-ligase (ADP-forming), EC 6.3.2.13
   H(+) + UDP-N-acetylmuramoyl-L-alanyl-D-gamma-glutamyl-meso-2,6-diaminoheptanedioate(4-) + ADP + phosphate <-> ATP + meso-2,6-diaminopimelic acid dizwitterion + UDP-N-acetylmuramoyl-L-alanyl-D-glutamate(4-)  (intracellular)
   Genes: STBHUCCB_1430 or MetaCyc_GH9O_156_MONOMER

5. UDP-N-acetylmuramoyl-L-alanine:D-glutamate ligase(ADP-forming), EC 6.3.2.9
   H(+) + ADP + phosphate + UDP-N-acetylmuramoyl-L-alanyl-D-glutamate(4-) <-> UDP-N-acetylmuramoyl-L-alaninate(3-) + ATP + D-glutamate  (intracellular)
   Genes: STBHUCCB_1460 or MetaCyc_GH9O_159_MONOMER

6. UDP-N-acetylmuramate:L-alanine ligase (ADP-forming), EC 6.3.2.8
   H(+) + UDP-N-acetylmuramoyl-L-alaninate(3-) + ADP + phosphate <-> ATP + L-alanine zwitterion + UDP-N-acetyl-alpha-D-muramate  (intracellular)
   Genes: STBHUCCB_1490 or MetaCyc_GH9O_162_MONOMER

7. UDP-N-acetylmuramate:NADP+ oxidoreductase, EC 1.1.1.158
   H(+) + NADH(2-) + UDP-N-acetyl-3-O-(1-carboxylatovinyl)-alpha-D-glucosamine <-> UDP-N-acetyl-alpha-D-muramate + NAD(+)  (intracellular)
   Genes: STBHUCCB_36690

8. UDP-N-acetylmuramate:NADP+ oxidoreductase, EC 1.1.1.158
   H(+) + UDP-N-acetyl-3-O-(1-carboxylatovinyl)-alpha-D-glucosamine + NADPH <-> NADP(+) + UDP-N-acetyl-alpha-D-muramate  (intracellular)
   Genes: STBHUCCB_36690 or MetaCyc_GH9O_5114_MONOMER

9. undecaprenyl-diphosphate phosphohydrolase, EC 3.6.1.27
   H2O + Undecaprenyl diphosphate <-> H(+) + ditrans,octacis-undecaprenyl phosphate + phosphate  (intracellular)
   Genes: STBHUCCB_33030 or MetaCyc_GH9O_2623_MONOMER or MetaCyc_GH9O_3990_MONOMER

10. UDPMurAc(oyl-L-Ala-D-gamma-Glu-L-Lys-D-Ala-D-Ala):undecaprenyl-phosphate phospho-N-acetylmuramoyl-pentapeptide-transferase, EC 2.7.8.13
   undecaprenyldiphosphonato-N-acetylmuramoyl-L-alanyl-D-gamma-glutamyl-L-lysyl-D-alanyl-D-alanine + UMP(2-) <-> UDP-N-acetyl-alpha-D-muramoyl-L-alanyl-gamma-D-glutamyl-L-lysyl-D-alanyl-D-alanine + ditrans,octacis-undecaprenyl phosphate  (intracellular)
   Genes: STBHUCCB_1450

11. UDP-N-acetylmuramoyl-L-alanyl-gamma-D-glutamyl-meso-2,6-diaminopimeloyl-D-alanyl-D-alanine:undecaprenyl-phosphate phospho-N-acetylmuramoyl-pentapeptide-transferase, EC 2.7.8.13
   UDP-N-acetylmuramoyl-L-alanyl-D-glutamyl-6-carboxy-L-lysyl-D-alanyl-D-alanine + ditrans,octacis-undecaprenyl phosphate <-> N-acetylmuramoyl-L-alanyl-D-glutamyl-meso-2,6-diaminopimelyl-D-alanyl-D-alanine-diphosphoundecaprenol + UMP(2-)  (intracellular)
   Genes: STBHUCCB_1450 or MetaCyc_GH9O_158_MONOMER

12. UDP-N-acetyl-D-glucosamine:undecaprenyl-diphospho-N-acetylmuramoyl-L-alanyl-gamma-D-glutamyl-meso-2,6-diaminopimeloyl-D-alanyl-D-alanine 4-beta-N-acetylglucosaminlytransferase, EC 2.4.1.227
   H(+) + N-acetylmuramoyl-L-alanyl-D-glutamyl-meso-2,6-diaminopimelyl-D-alanyl-D-alanine-diphosphoundecaprenyl-N-acetylglucosamine + UDP <-> N-acetylmuramoyl-L-alanyl-D-glutamyl-meso-2,6-diaminopimelyl-D-alanyl-D-alanine-diphosphoundecaprenol + UDP-N-acetyl-alpha-D-glucosamine(2-)  (intracellular)
   Genes: STBHUCCB_1480 or MetaCyc_GH9O_161_MONOMER

13. Phosphoenolpyruvate:UDP-N-acetyl-D-glucosamine 1-carboxyvinyl-transferase, EC 2.5.1.7
   UDP-N-acetyl-alpha-D-glucosamine(2-) + phosphoenolpyruvate <-> UDP-N-acetyl-3-O-(1-carboxylatovinyl)-alpha-D-glucosamine + phosphate  (intracellular)
   Genes: STBHUCCB_34090 or MetaCyc_GH9O_4114_MONOMER

14. UDP-N-acetyl-D-glucosamine:N-acetyl-alpha-D-muramyl(oyl-L-Ala-gamma-D-Glu-L-Lys-D-Ala-D-Ala)-diphosphoundecaprenol 4-beta-N-acetylglucosaminlytransferase, EC 2.4.1.227
   H(+) + undecaprenyldiphosphonato-N-acetyl-(N-acetylglucosaminyl)muramoyl-L-alanyl-gamma-D-glutamyl-L-lysyl-D-alanyl-D-alanine + UDP <-> undecaprenyldiphosphonato-N-acetylmuramoyl-L-alanyl-D-gamma-glutamyl-L-lysyl-D-alanyl-D-alanine + UDP-N-acetyl-alpha-D-glucosamine(2-)  (intracellular)
   Genes: STBHUCCB_1480 or MetaCyc_GH9O_161_MONOMER